SRR9220536.asm1 (Gibbons-Lab/2021_microbiome_course_data): Glutamate metabolism
Organism: an organism or community that the file does not name
9 reactions and 20 genes.
The model file names no subsystems; reactions are grouped by the subsystem or pathway that their identifiers have in BiGG, VMH, KEGG or MetaCyc, so a group may be only a fragment of its pathway.

reaction | equation | compartment | EC | gene rule | PMID
Glutaminase | L-Glutamine + H2O -> L-Glutamate + Ammonium | periplasm | 1.4.1.13, 1.4.7.1, 3.5.1.2, 3.5.1.38, 4.3.3.6, 6.3.4.2, 6.3.5.2, 6.3.5.4, 6.3.5.5 | k141_137_18 or k141_65_155 | -
UDP N acetylglucosamine diphosphorylase | N-Acetyl-D-glucosamine 1-phosphate + H+ + UTP <-> Diphosphate + UDP-N-acetyl-D-galactosamine | cytosol | 2.7.7.23 | k141_111_65 | -
Glutamine synthetase | ATP + L-Glutamate + Ammonium -> ADP + L-Glutamine + H+ + Phosphate | cytosol | 6.3.1.2 | k141_207_4 or k141_34_47 | -
Glutaminase | L-Glutamine + H2O -> L-Glutamate + Ammonium | cytosol | 1.4.1.13, 1.4.7.1, 3.5.1.2, 3.5.1.38, 4.3.3.6, 6.3.4.2, 6.3.5.2, 6.3.5.4, 6.3.5.5 | k141_105_198 or k141_105_199 or k141_106_23 or k141_137_18 or k141_169_41 or k141_192_10 or k141_3_55 or k141_65_200 | -
Glutamate Decarboxylase | L-Glutamate + H+ -> 4-Aminobutanoate + CO2 | cytosol | 4.1.1.15 | k141_137_38 or k141_4_1 | -
Glutamate dehydrogenase  NAD | L-Glutamate + H2O + Nicotinamide adenine dinucleotide <-> 2-Oxoglutarate + H+ + Nicotinamide adenine dinucleotide - reduced + Ammonium | cytosol | 1.4.1.2, 1.4.1.3, 1.4.1.4 | k141_65_150 | -
Glutamate dehydrogenase (NADP) | L-Glutamate + H2O + Nicotinamide adenine dinucleotide phosphate <-> 2-Oxoglutarate + H+ + Nicotinamide adenine dinucleotide phosphate - reduced + Ammonium | cytosol | 1.4.1.13, 1.4.1.3, 1.4.1.4 | k141_65_150 or (k141_155_195 and k141_155_196) | -
Glutamate synthase  NADH2 | 2-Oxoglutarate + L-Glutamine + H+ + Nicotinamide adenine dinucleotide - reduced -> 2 L-Glutamate + Nicotinamide adenine dinucleotide | cytosol | 1.4.1.14 | k141_155_195 or k141_169_41 or (k141_155_195 and k141_155_196) or (k141_137_287 and k141_155_195 and k141_52_186) | -
Glutamate synthase (NADPH) | 2-Oxoglutarate + L-Glutamine + H+ + Nicotinamide adenine dinucleotide phosphate - reduced -> 2 L-Glutamate + Nicotinamide adenine dinucleotide phosphate | cytosol | 1.4.1.13 | k141_155_195 or k141_155_196 or k141_169_41 or (k141_137_107 and k141_155_195) or (k141_155_195 and k141_155_196) | -